Path2Models BMID000000142488: Tropane, piperidine and pyridine alkaloid biosynthesis
Organism: Thioalkalivibrio nitratireducens (strain DSM 14787 / UNIQEM 213 / ALEN2)
2 reactions and 3 genes.
The model assigns no subsystems; reactions are grouped by the KEGG pathway of their KEGG reaction, so a group may be only a fragment of its pathway. Arrows are two-way because the pipeline did not curate directions.

reaction | equation | compartment | EC | gene rule | PMID
MNXR32168_i: L-Phenylalanine:2-oxoglutarate aminotransferase | 2-oxoglutarate + L-phenylalanine <-> keto-phenylpyruvate + L-glutamate | intracellular | 2.6.1.1, 2.6.1.24, 2.6.1.42, 2.6.1.5, 2.6.1.57, 2.6.1.58, 2.6.1.60, 2.6.1.7, 2.6.1.9 | TVNIR_1810 or TVNIR_2625 or TVNIR_1611 | -
MNXR8072_i: L-phenylalanine:pyruvate aminotransferase | pyruvate + L-phenylalanine <-> keto-phenylpyruvate + L-alanine zwitterion | intracellular | 2.6.1.58 | TVNIR_1611 or TVNIR_1810 or TVNIR_2625 | -

Genes: TVNIR_1810, TVNIR_2625, TVNIR_1611